A KEGG organism pathway
Organism: Aeromonas sp. CU5 (Prokaryotes > Bacteria > other Gammaproteobacteria > Aeromonas)
Genes are placed on KEGG's reference pathway by orthology. The organism may not use every step.

Reaction sequence 1:
(1) Pyruvate + Thiamin diphosphate => 2-(alpha-Hydroxyethyl)thiamine diphosphate. Pyruvate + Thiamin diphosphate <=> 2-(alpha-Hydroxyethyl)thiamine diphosphate + CO2 (R00014, EC 1.2.4.1). Catalysed by pyruvate dehydrogenase E1 component: aceE (CK911_14765).
(2) 2-(alpha-Hydroxyethyl)thiamine diphosphate + Enzyme N6-(lipoyl)lysine <=> [Dihydrolipoyllysine-residue acetyltransferase] S-acetyldihydrolipoyllysine + Thiamin diphosphate (R03270, EC 1.2.4.1). Catalysed by pyruvate dehydrogenase E1 component: aceE.
(3) [Dihydrolipoyllysine-residue acetyltransferase] S-acetyldihydrolipoyllysine <=> Acetyl-CoA + Enzyme N6-(dihydrolipoyl)lysine. Acetyl-CoA + Enzyme N6-(dihydrolipoyl)lysine <=> CoA + [Dihydrolipoyllysine-residue acetyltransferase] S-acetyldihydrolipoyllysine (R02569, EC 2.3.1.12). Catalysed by pyruvate dehydrogenase E2 component (dihydrolipoyllysine-residue acetyltransferase): aceF (CK911_14760).
* Alternative to steps 1-3: Pyruvate => Acetyl-CoA. Pyruvate + CoA + NAD+ <=> Acetyl-CoA + CO2 + NADH + H+ (R00209, EC 1.2.1.104). Catalysed by pyruvate dehydrogenase E1 component: aceE; dihydrolipoyl dehydrogenase: lpdA (CK911_14755); pyruvate dehydrogenase E2 component (dihydrolipoyllysine-residue acetyltransferase): aceF. Alternatively: 2 Reduced ferredoxin + Acetyl-CoA + CO2 + 2 H+ <=> 2 Oxidized ferredoxin + Pyruvate + CoA (R01196, EC 1.2.7.1). Catalysed by pyruvate-ferredoxin/flavodoxin oxidoreductase: nifJ (CK911_10045). Alternatively: Pyruvate + CoA + Oxidized flavodoxin <=> Acetyl-CoA + CO2 + Reduced flavodoxin (R10866, EC 1.2.8.1). Catalysed by pyruvate-ferredoxin/flavodoxin oxidoreductase: nifJ.
(4) Enzyme N6-(dihydrolipoyl)lysine <=> Enzyme N6-(lipoyl)lysine. Enzyme N6-(dihydrolipoyl)lysine + NAD+ <=> Enzyme N6-(lipoyl)lysine + NADH + H+ (R07618, EC 1.8.1.4). Catalysed by dihydrolipoyl dehydrogenase: lpdA.

Reaction sequence 2:
(1) Acetyl-CoA <=> Acetyl phosphate. Acetyl-CoA + Orthophosphate <=> CoA + Acetyl phosphate (R00230, EC 2.3.1.8). Catalysed by phosphate acetyltransferase: CK911_20600.
(2) Acetyl phosphate <=> Acetate. ATP + Acetate <=> ADP + Acetyl phosphate (R00315, EC 2.7.2.1). Catalysed by acetate kinase: CK911_13020, CK911_20605.

Further reactions:
* (S)-Malate <=> Pyruvate + CO2. (S)-Malate + NADP+ <=> Pyruvate + CO2 + NADPH + H+ (R00216, EC 1.1.1.40). Catalysed by malate dehydrogenase (oxaloacetate-decarboxylating)(NADP+): CK911_18100.
* Oxaloacetate <=> (S)-Malate. (S)-Malate + NAD+ <=> Oxaloacetate + NADH + H+ (R00342, EC 1.1.1.37). Catalysed by malate dehydrogenase: CK911_19830.
* Phosphoenolpyruvate => Pyruvate. ATP + Pyruvate <=> ADP + Phosphoenolpyruvate (R00200, EC 2.7.1.40). Catalysed by pyruvate kinase: pyk (CK911_10805), CK911_11110.
* Acetyl phosphate => Acetate. Acetyl phosphate + H2O <=> Acetate + Orthophosphate (R00317, EC 3.6.1.7). Catalysed by acylphosphatase: CK911_07070.
* Acetyl-CoA + Formate <=> Pyruvate. Acetyl-CoA + Formate <=> CoA + Pyruvate (R00212, EC 2.3.1.54). Catalysed by formate C-acetyltransferase: pflB (CK911_02470), pflB (CK911_08345).
* Acetate <=> Acetyl adenylate. ATP + Acetate <=> Diphosphate + Acetyl adenylate (R00316, EC 6.2.1.1). Catalysed by acetyl-CoA synthetase: acs (CK911_00650), acs (CK911_01340).
* Acetyl adenylate <=> Acetyl-CoA. Acetyl adenylate + CoA <=> AMP + Acetyl-CoA (R00236, EC 6.2.1.1). Catalysed by acetyl-CoA synthetase: acs.
* (S)-Malate <=> Pyruvate. (S)-Malate + NAD+ <=> Pyruvate + CO2 + NADH + H+ (R00214, EC 1.1.1.38). Catalysed by malate dehydrogenase (oxaloacetate-decarboxylating): CK911_01910, CK911_10865, CK911_11430.
* Acetyl-CoA => Malonyl-CoA. ATP + Acetyl-CoA + HCO3- <=> ADP + Orthophosphate + Malonyl-CoA (R00742, EC 6.4.1.2). Catalysed by acetyl-CoA carboxylase, biotin carboxylase subunit: accC (CK911_00635); acetyl-CoA carboxylase carboxyl transferase subunit alpha: CK911_01810; acetyl-CoA carboxylase carboxyl transferase subunit beta: CK911_05035; acetyl-CoA carboxylase biotin carboxyl carrier protein: accB (CK911_00640).
* (R)-Lactate <=> Pyruvate. (R)-Lactate + NAD+ <=> Pyruvate + NADH + H+ (R00704, EC 1.1.1.28). Catalysed by D-lactate dehydrogenase: CK911_17950.
* Phosphoenolpyruvate => Pyruvate. Nucleoside triphosphate + Pyruvate <=> NDP + Phosphoenolpyruvate (R02320, EC 2.7.1.40). Catalysed by pyruvate kinase: pyk, CK911_11110.
* (S)-Malate <=> Fumarate. (S)-Malate <=> Fumarate + H2O (R01082, EC 4.2.1.2). Catalysed by fumarate hydratase, class I: CK911_06000.
* Fumarate => Succinate. Quinone + Succinate <=> Hydroquinone + Fumarate (R02164, EC 1.3.5.1). Catalysed by succinate dehydrogenase flavoprotein subunit: CK911_12145; succinate dehydrogenase iron-sulfur subunit: CK911_12150; succinate dehydrogenase subunit C: CK911_12155.
* Acetaldehyde <=> Acetyl-CoA. Acetaldehyde + CoA + NAD+ <=> Acetyl-CoA + NADH + H+ (R00228, EC 1.2.1.10). Catalysed by acetaldehyde dehydrogenase / alcohol dehydrogenase: CK911_03760.
* Ethanol <=> Acetaldehyde. Ethanol + NAD+ <=> Acetaldehyde + NADH + H+ (R00754, EC 1.1.1.1). Catalysed by S-(hydroxymethyl)glutathione dehydrogenase / alcohol dehydrogenase: CK911_16415; acetaldehyde dehydrogenase / alcohol dehydrogenase: CK911_03760; alcohol dehydrogenase: CK911_10220.
* (R)-S-Lactoylglutathione => (R)-Lactate. (R)-S-Lactoylglutathione + H2O <=> Glutathione + (R)-Lactate (R01736, EC 3.1.2.6). Catalysed by hydroxyacylglutathione hydrolase: gloB (CK911_03425), CK911_07110.

Compounds on the reference map, across all species:
Pyruvate; Acetyl-CoA; Acetate; Oxaloacetate; Succinate; Formate; Thiamin diphosphate; Phosphoenolpyruvate; Malonyl-CoA; Acetaldehyde; Fumarate; (S)-Malate; (S)-Lactate; Acetyl phosphate; (R)-Lactate; Acetoacetyl-CoA; (S)-Lactaldehyde; Ethanol; Methylglyoxal; (R)-Lactaldehyde; (R)-2-Hydroxybutane-1,2,4-tricarboxylate; (R)-2-Ethylmalate; alpha-Isopropylmalate; Acetylenedicarboxylate; (R)-S-Lactoylglutathione; 2-Hydroxyethylenedicarboxylate; 2-(alpha-Hydroxyethyl)thiamine diphosphate; Acetyl adenylate; 2-Propylmalate; Enzyme N6-(lipoyl)lysine; Enzyme N6-(dihydrolipoyl)lysine; [Dihydrolipoyllysine-residue acetyltransferase] S-acetyldihydrolipoyllysine

Name of this pathway: Pyruvate metabolism - Aeromonas sp. CU5
KEGG pathway aem00620
Class: Metabolism > Carbohydrate metabolism

Modules complete in this genome:
* Phosphate acetyltransferase-acetate kinase pathway, acetyl-CoA => acetate (M00579)
* CAM (Crassulacean acid metabolism), dark (M00168)
* Pyruvate oxidation, pyruvate => acetyl-CoA (M00307)

Related pathways:
* Glycolysis / Gluconeogenesis; Citrate cycle (TCA cycle); Fatty acid biosynthesis; Alanine, aspartate and glutamate metabolism; Glycine, serine and threonine metabolism; Valine, leucine and isoleucine biosynthesis; Lysine biosynthesis; Glyoxylate and dicarboxylate metabolism; Propanoate metabolism; Butanoate metabolism; Nicotinate and nicotinamide metabolism
